# Tyrosine metabolism - Psychrobacillus sp. INOP01
KEGG pathway psyb00350
Organism: Psychrobacillus sp. INOP01 (Prokaryotes > Bacteria > Bacilli > Psychrobacillus)
Genes are placed on KEGG's reference pathway by orthology. The organism may not use every step.
Class: Metabolism > Amino acid metabolism

[Reactions]
- L-Tyrosine <=> 3-(4-Hydroxyphenyl)pyruvate. L-Tyrosine + 2-Oxoglutarate <=> 3-(4-Hydroxyphenyl)pyruvate + L-Glutamate (R00734, EC 2.6.1.9). Catalysed by histidinol-phosphate aminotransferase: KD050_19430.
- 4-Hydroxyphenylacetate => 3,4-Dihydroxyphenylacetate. 4-Hydroxyphenylacetate + Oxygen + NADH + H+ <=> 3,4-Dihydroxyphenylacetate + NAD+ + H2O (R02698, EC 1.14.14.9). Catalysed by 4-hydroxyphenylacetate 3-monooxygenase: hpaB (KD050_18100).
- 4-Hydroxyphenylacetaldehyde => 4-Hydroxyphenylethanol. 4-Hydroxyphenylethanol + NAD+ <=> 4-Hydroxyphenylacetaldehyde + NADH + H+ (R04304, EC 1.1.1.90). Catalysed by aryl-alcohol dehydrogenase: KD050_14110, KD050_18090.
- 3-Hydroxyphenylacetate => 3,4-Dihydroxyphenylacetate. 3-Hydroxyphenylacetate + Oxygen + NADH + H+ <=> 3,4-Dihydroxyphenylacetate + NAD+ + H2O (R03299, EC 1.14.14.9). Catalysed by 4-hydroxyphenylacetate 3-monooxygenase: hpaB.
- 3,4-Dihydroxyphenylethyleneglycol <=> 3,4-Dihydroxymandelaldehyde. 3,4-Dihydroxyphenylethyleneglycol + NAD+ <=> 3,4-Dihydroxymandelaldehyde + NADH + H+ (R04880, EC 1.1.1.1). Catalysed by S-(hydroxymethyl)glutathione dehydrogenase / alcohol dehydrogenase: KD050_06115, KD050_20270.
